One subsystem of EMBL GEMs Mycoplasma glycophilum ATCC 35277, a genome-scale metabolic model of Mycoplasma glycophilum ATCC 35277: 3 reactions and 1 gene.
The model file names no subsystems; reactions are grouped by the subsystem or pathway that their identifiers have in BiGG, VMH, KEGG or MetaCyc, so a group may be only a fragment of its pathway.

1. DCMP deaminase, EC 3.5.4.12
   DCMP + H+ + H2O <-> DUMP + Ammonium  (cytosol)

2. Thymidylate synthase (FAD dependent), EC 2.1.1.148
   DUMP + H+ + 5,10-Methylenetetrahydrofolate + NADPH -> DTMP + NADP+ + 5,6,7,8-Tetrahydrofolate  (cytosol)

3. Pyrimidine-nucleoside phosphorylase (cytosine), EC 2.4.2.2
   Cytosine + Alpha-D-Ribose 1-phosphate -> Cytidine + Phosphate  (cytosol)
   Genes: WP_027333637.1

Subsystem: Pyrimidine metabolism